iAF692_h2_co2 (desmondlun/MOST): Tyrosine, Tryptophan, and Phenylalanine Metabolism
Organism: an organism or community that the file does not name
26 reactions.
The model file names no subsystems; reactions are grouped by the subsystem or pathway that their identifiers have in BiGG, VMH, KEGG or MetaCyc, so a group may be only a fragment of its pathway.

reaction | equation | compartment | EC | gene rule | PMID
phenylalanine transaminase | 2-Oxoglutarate + L-Phenylalanine ⇌ L-Glutamate + Phenylpyruvate | cytosol | 2.6.1.1, 2.6.1.5, 2.6.1.57 | - | -
tyrosine transaminase | 2-Oxoglutarate + L-Tyrosine ⇌ 3- 4-Hydroxyphenyl pyruvate + L-Glutamate | cytosol | 2.6.1.1, 2.6.1.5, 2.6.1.57 | - | -
indolepyruvate ferredoxin oxidoreductase hydroxyphenylpyvurate | 3- 4-Hydroxyphenyl pyruvate + CoA + 2 ferredoxin oxidized 2 4Fe-4S ⇌ CO2 + 2 ferredoxin reduced 2 4Fe-4S + H+ + 4-Hydroxyphenylacetyl-CoA | cytosol | - | - | -
indolepyruvate ferredoxin oxidoreductase phenylpyvurate | CoA + 2 ferredoxin oxidized 2 4Fe-4S + Phenylpyruvate ⇌ CO2 + 2 ferredoxin reduced 2 4Fe-4S + H+ + Phenylacetyl-CoA | cytosol | - | - | -
indolepyruvate ferredoxin oxidoreductase | CoA + 2 ferredoxin oxidized 2 4Fe-4S + Indolepyruvate ⇌ CO2 + 2 ferredoxin reduced 2 4Fe-4S + H+ + S-2- indol-3-yl acetyl-CoA | cytosol | - | - | -
fructose-bisphosphate oxidase | D-Fructose 1 6-bisphosphate + NAD+ → 4-ketofructose 1 6-bisphosphate + H+ + NADH | cytosol | - | - | -
4-ketofructose 1 6-bisphosphate phosphatase | 4-ketofructose 1 6-bisphosphate → 4 5-diketo-6-deoxyfructose 1-phosphate + Phosphate | cytosol | - | - | -
6-deoxy-5-ketofructose 1-phosphate synthase | 4 5-diketo-6-deoxyfructose 1-phosphate + H+ + NADH → 6-deoxy-5-ketofructose 1-phosphate + NAD+ | cytosol | - | - | -
6-deoxy-5-ketofructose 1-phosphate reductase | 6-deoxy-5-ketofructose 1-phosphate + H+ + NADH ⇌ 6-deoxy-5-ketomannitol 1-phosphate + NAD+ | cytosol | - | - | -
6-deoxy-5-ketomannitol 1-phosphate:L-aspartate semialdehyde ligase | L-Aspartate 4-semialdehyde + 6-deoxy-5-ketomannitol 1-phosphate → 3 7-dideoxy-D-threo-hepto-2-amino-6-ulosonate + Glyceraldehyde 3-phosphate | cytosol | - | - | -
3 7-dideoxy-D-threo-hepto-2 6-diulosonate synthase | 3 7-dideoxy-D-threo-hepto-2-amino-6-ulosonate + H2O + NAD+ → 3 7-dideoxy-D-threo-hepto-2 6-diulosonate + H+ + NADH + Ammonium | cytosol | - | - | -
3-dehydroquinate synthase | 3 7-dideoxy-D-threo-hepto-2 6-diulosonate → 3-Dehydroquinate | cytosol | - | - | -
shikimate dehydrogenase | 3-Dehydroshikimate + H+ + NADPH ⇌ NADP+ + Shikimate | cytosol | 1.1.1.25, 1.1.1.282 | - | -
shikimate kinase | ATP + Shikimate → ADP + H+ + Shikimate 5-phosphate | cytosol | 2.7.1.71 | - | -
3-phosphoshikimate 1-carboxyvinyltransferase | Phosphoenolpyruvate + Shikimate 5-phosphate ⇌ 5-O- 1-Carboxyvinyl -3-phosphoshikimate + Phosphate | cytosol | 2.5.1.19 | - | -
chorismate synthase | 5-O- 1-Carboxyvinyl -3-phosphoshikimate → chorismate + Phosphate | cytosol | 4.2.3.5 | - | -
chorismate mutase | chorismate → Prephenate | cytosol | 5.4.99.5 | - | -
prephenate dehydratase | H+ + Prephenate → CO2 + H2O + Phenylpyruvate | cytosol | 4.2.1.51, 4.2.1.91 | - | -
prephenate dehydrogenase | NAD+ + Prephenate → 3- 4-Hydroxyphenyl pyruvate + CO2 + NADH | cytosol | 1.3.1.12 | - | -
anthranilate synthase | chorismate + L-Glutamine → Anthranilate + L-Glutamate + H+ + Pyruvate | cytosol | 4.1.3.27 | - | -
anthranilate phosphoribosyltransferase | Anthranilate + 5-Phospho-alpha-D-ribose 1-diphosphate → Diphosphate + N- 5-Phospho-D-ribosyl anthranilate | cytosol | 2.4.2.18 | - | -
phosphoribosylanthranilate isomerase irreversible | N- 5-Phospho-D-ribosyl anthranilate → 1- 2-Carboxyphenylamino -1-deoxy-D-ribulose 5-phosphate | cytosol | 5.3.1.24 | - | -
indole-3-glycerol-phosphate synthase | 1- 2-Carboxyphenylamino -1-deoxy-D-ribulose 5-phosphate + H+ → C - 3-Indolyl -glycerol 3-phosphate + CO2 + H2O | cytosol | 4.1.1.48 | - | -
tryptophan synthase indoleglycerol phosphate | C - 3-Indolyl -glycerol 3-phosphate + L-Serine → Glyceraldehyde 3-phosphate + H2O + L-Tryptophan | cytosol | 4.2.1.20 | - | -
tryptophan synthase indoleglycerol phosphate | C - 3-Indolyl -glycerol 3-phosphate → Glyceraldehyde 3-phosphate + Indole | cytosol | 4.1.2.8, 4.2.1.20 | - | -
tryptophan synthase indole | Indole + L-Serine → H2O + L-Tryptophan | cytosol | 4.2.1.122, 4.2.1.20 | - | -